One subsystem of BiGGr 562_11345, a genome-scale metabolic model of Escherichia coli (genome 562.11345): 18 reactions and 32 genes.
The model file names no subsystems; reactions are grouped by the subsystem or pathway that their identifiers have in BiGG, VMH, KEGG or MetaCyc, so a group may be only a fragment of its pathway.

1. Glucose-1-phosphatase, EC 3.1.3.10
   D-glucopyranose 1-phosphate(2-) + H2O -> D-glucopyranose + phosphate  (cytosol)
   Genes: ECHADIGB_02527 or ECHADIGB_00836 or ECHADIGB_01031

2. hexokinase (D-glucose:ATP), EC 2.7.1.1, 2.7.1.2
   ATP(4-) + D-glucopyranose -> ADP(3-) + D-glucopyranose 6-phosphate(2-) + hydron  (cytosol)
   Genes: ECHADIGB_02435

3. pyruvate kinase, EC 2.7.1.40
   ADP(3-) + hydron + phosphonatoenolpyruvate -> ATP(4-) + pyruvate  (cytosol)
   Genes: ECHADIGB_03147 or ECHADIGB_03332

4. glucose-1-phosphate adenylyltransferase, EC 2.7.7.27
   ATP(4-) + D-glucopyranose 1-phosphate(2-) + hydron -> ADP alpha-D-glucoside(2-) + diphosphate(3-)  (cytosol)
   Genes: ECHADIGB_01392

5. phosphoenolpyruvate synthase, EC 2.7.9.2
   ATP(4-) + H2O + pyruvate -> adenosine 5'-monophosphate(2-) + 2 hydron + phosphonatoenolpyruvate + phosphate  (cytosol)
   Genes: ECHADIGB_03305

6. glyceraldehyde-3-phosphate dehydrogenase, EC 1.2.1.12, 1.2.1.59
   glyceraldehyde 3-phosphate(2-) + NAD(1-) + phosphate <-> 3-phosphonato-D-glyceroyl phosphate(4-) + hydron + NADH(2-)  (cytosol)
   Genes: ECHADIGB_03225 or ECHADIGB_03636

7. phosphoglycerate kinase, EC 2.7.2.3
   3-phosphonato-D-glycerate(3-) + ATP(4-) <-> 3-phosphonato-D-glyceroyl phosphate(4-) + ADP(3-)  (cytosol)
   Genes: ECHADIGB_01876

8. enolase, EC 4.2.1.11
   2-phosphonato-D-glycerate(3-) <-> H2O + phosphonatoenolpyruvate  (cytosol)
   Genes: ECHADIGB_02043

9. phosphofructokinase, EC 2.7.1.11
   ATP(4-) + beta-D-fructofuranose 6-phosphate(2-) -> ADP(3-) + beta-D-fructofuranose 1,6-bisphosphate(4-) + hydron  (cytosol)
   Genes: ECHADIGB_00800 or ECHADIGB_03285

10. fructose-bisphosphatase, EC 3.1.3.11
   beta-D-fructofuranose 1,6-bisphosphate(4-) + H2O -> beta-D-fructofuranose 6-phosphate(2-) + phosphate  (cytosol)
   Genes: ECHADIGB_00461 or ECHADIGB_00791 or ECHADIGB_01867 or ECHADIGB_01031

11. glucose-6-phosphate isomerase, EC 5.3.1.9
   D-glucopyranose 6-phosphate(2-) <-> beta-D-fructofuranose 6-phosphate(2-)  (cytosol)
   Genes: ECHADIGB_00673

12. fructose 6-phosphate aldolase, EC 4.1.2
   beta-D-fructofuranose 6-phosphate(2-) <-> dihydroxyacetone + glyceraldehyde 3-phosphate(2-)  (cytosol)
   Genes: ECHADIGB_04598 or ECHADIGB_00763

13. fructose-bisphosphate aldolase, EC 4.1.2.13
   beta-D-fructofuranose 1,6-bisphosphate(4-) <-> glycerone phosphate(2-) + glyceraldehyde 3-phosphate(2-)  (cytosol)
   Genes: ECHADIGB_01877 or ECHADIGB_02809

14. triose-phosphate isomerase, EC 5.3.1.1
   glycerone phosphate(2-) <-> glyceraldehyde 3-phosphate(2-)  (cytosol)
   Genes: ECHADIGB_00797

15. pyruvate dehydrogenase, EC 1.2.1, 1.2.1.51, 1.2.4.1
   coenzyme A(4-) + NAD(1-) + pyruvate -> acetyl-CoA(4-) + CO2 + NADH(2-)  (cytosol)
   Genes: ECHADIGB_00193 and ECHADIGB_00192 and ECHADIGB_00194

16. glucose-6-phosphate phosphatase, EC 3.1.3.58, 3.1.3.9
   D-glucopyranose 6-phosphate(2-) + H2O -> D-glucopyranose + phosphate  (cytosol)
   Genes: ECHADIGB_04602 or ECHADIGB_00896 or ECHADIGB_02527

17. Glucose-1-phosphatase, EC 3.1.3.10
   D-glucopyranose 1-phosphate(2-) + H2O -> D-glucopyranose + phosphate  (periplasm)
   Genes: ECHADIGB_04346 or ECHADIGB_05082

18. phosphoglycerate mutase, EC 5.4.2.1, 5.4.2.11, 5.4.2.12
   2-phosphonato-D-glycerate(3-) <-> 3-phosphonato-D-glycerate(3-)  (cytosol)
   Genes: ECHADIGB_04715 or ECHADIGB_01169

Genes: ECHADIGB_00461, ECHADIGB_00791, ECHADIGB_01867, ECHADIGB_01031, ECHADIGB_01392, ECHADIGB_03147, ECHADIGB_03332, ECHADIGB_02527, ECHADIGB_00836, ECHADIGB_02043, ECHADIGB_01877, ECHADIGB_02809, ECHADIGB_03305, ECHADIGB_00673, ECHADIGB_01876, ECHADIGB_04598, ECHADIGB_00763, ECHADIGB_03225, ECHADIGB_03636, ECHADIGB_02435, ECHADIGB_00193, ECHADIGB_00192, ECHADIGB_00194, ECHADIGB_04602, ECHADIGB_00896, ECHADIGB_04346, ECHADIGB_05082, ECHADIGB_00800, ECHADIGB_03285, ECHADIGB_04715, ECHADIGB_01169, ECHADIGB_00797

Subsystem: Glycolysis / Gluconeogenesis